Pathway: Glycerophospholipid metabolism - Gluconobacter oxydans DSM 3504
KEGG pathway goy00564
Organism: Gluconobacter oxydans DSM 3504 (Prokaryotes > Bacteria > Alphaproteobacteria > Gluconobacter)
Genes are placed on KEGG's reference pathway by orthology. The organism may not use every step.
Class: Metabolism > Lipid metabolism

Phosphatidylcholine (PC) biosynthesis, PE => PC (module M00091, complete in this genome):
1. Phosphatidylethanolamine => Phosphatidyl-N-methylethanolamine. S-Adenosyl-L-methionine + Phosphatidylethanolamine <=> S-Adenosyl-L-homocysteine + Phosphatidyl-N-methylethanolamine (R02056, EC 2.1.1.17). Catalysed by phosphatidylethanolamine/phosphatidyl-N-methylethanolamine N-methyltransferase: pmtA (GLS_c19790).
2. Phosphatidyl-N-methylethanolamine => Phosphatidyl-N-dimethylethanolamine. S-Adenosyl-L-methionine + Phosphatidyl-N-methylethanolamine <=> S-Adenosyl-L-homocysteine + Phosphatidyl-N-dimethylethanolamine (R03424, EC 2.1.1.71). Catalysed by phosphatidylethanolamine/phosphatidyl-N-methylethanolamine N-methyltransferase: pmtA.
3. Phosphatidyl-N-dimethylethanolamine => Phosphatidylcholine. S-Adenosyl-L-methionine + Phosphatidyl-N-dimethylethanolamine <=> S-Adenosyl-L-homocysteine + Phosphatidylcholine (R01320, EC 2.1.1.71). Catalysed by phosphatidylethanolamine/phosphatidyl-N-methylethanolamine N-methyltransferase: pmtA.

Phosphatidylethanolamine (PE) biosynthesis, PA => PS => PE (module M00093, complete in this genome):
1. Phosphatidate => CDP-diacylglycerol. CTP + Phosphatidate <=> Diphosphate + CDP-diacylglycerol (R01799, EC 2.7.7.41). Catalysed by phosphatidate cytidylyltransferase: GLS_c19340.
2. CDP-diacylglycerol => Phosphatidylserine. CDP-diacylglycerol + L-Serine <=> CMP + Phosphatidylserine (R01800, EC 2.7.8.8). Catalysed by CDP-diacylglycerol---serine O-phosphatidyltransferase: pssA (GLS_c03040).
3. Phosphatidylserine => Phosphatidylethanolamine. Phosphatidylserine <=> Phosphatidylethanolamine + CO2 (R02055, EC 4.1.1.65). Catalysed by phosphatidylserine decarboxylase: psd (GLS_c03030).

Further reactions:
- Phosphatidylcholine => Choline phosphate + 1,2-Diacyl-sn-glycerol. Phosphatidylcholine + H2O <=> 1,2-Diacyl-sn-glycerol + Choline phosphate (R01312, EC 3.1.4.3). Catalysed by phospholipase C: GLS_c10690, plcN (GLS_c22930).
- sn-Glycero-3-phosphocholine => sn-Glycerol 3-phosphate + Choline. sn-Glycero-3-phosphocholine + H2O <=> Choline + sn-Glycerol 3-phosphate (R01030, EC 3.1.4.46). Catalysed by glycerophosphoryl diester phosphodiesterase: glpQ (GLS_c18310).
- sn-Glycerol 3-phosphate <=> Glycerone phosphate. sn-Glycerol 3-phosphate + NAD+ <=> Glycerone phosphate + NADH + H+ (R00842, EC 1.1.1.94). Catalysed by glycerol-3-phosphate dehydrogenase (NAD(P)+): gpsA (GLS_c19960).
- 1-Acyl-sn-glycerol 3-phosphate => Phosphatidate. Phosphatidate + CoA <=> 1-Acyl-sn-glycerol 3-phosphate + Acyl-CoA (R02241, EC 2.3.1.51). Catalysed by 1-acyl-sn-glycerol-3-phosphate acyltransferase: GLS_c02970.
- sn-Glycerol 3-phosphate <=> Glycerone phosphate. sn-Glycerol 3-phosphate + NADP+ <=> Glycerone phosphate + NADPH + H+ (R00844, EC 1.1.1.94). Catalysed by glycerol-3-phosphate dehydrogenase (NAD(P)+): gpsA.
- sn-Glycerol 3-phosphate <=> Glycerone phosphate. sn-Glycerol 3-phosphate + FAD <=> Glycerone phosphate + FADH2 (R00848, EC 1.1.5.3). Catalysed by glycerol-3-phosphate dehydrogenase: glpD1 (GLS_c21980), glpD2 (GLS_c23640).
- sn-Glycerol 3-phosphate => 1-Acyl-sn-glycerol 3-phosphate. Acyl phosphate + sn-Glycerol 3-phosphate <=> 1-Acyl-sn-glycerol 3-phosphate + Orthophosphate (R12241, EC 2.3.1.275). Catalysed by acyl phosphate:glycerol-3-phosphate acyltransferase: plsY (GLS_c13520).
- Phosphatidylethanolamine => Ethanolamine phosphate + 1,2-Diacyl-sn-glycerol. Phosphatidylethanolamine + H2O <=> 1,2-Diacyl-sn-glycerol + Ethanolamine phosphate (R02052, EC 3.1.4.3). Catalysed by phospholipase C: GLS_c10690, plcN.
- sn-Glycero-3-phosphoethanolamine => Ethanolamine + sn-Glycerol 3-phosphate. sn-Glycero-3-phosphoethanolamine + H2O <=> Ethanolamine + sn-Glycerol 3-phosphate (R01470, EC 3.1.4.46). Catalysed by glycerophosphoryl diester phosphodiesterase: glpQ.
- CDP-diacylglycerol => Phosphatidate. CDP-diacylglycerol + H2O <=> CMP + Phosphatidate (R01797, EC 3.6.1.26). Catalysed by CDP-diacylglycerol pyrophosphatase: cdh (GLS_c20520).
- CDP-diacylglycerol => Phosphatidylglycerophosphate. CDP-diacylglycerol + sn-Glycerol 3-phosphate <=> CMP + Phosphatidylglycerophosphate (R01801, EC 2.7.8.5). Catalysed by CDP-diacylglycerol---glycerol-3-phosphate 3-phosphatidyltransferase: pgsA (GLS_c24180).
- Phosphatidylglycerol => 1,2-Diacyl-sn-glycerol + 1,2-Diacyl-sn-glycerol. Phosphatidylglycerol + H2O <=> 1,2-Diacyl-sn-glycerol + sn-Glycerol 3-phosphate (R02027, EC 3.1.4.3). Catalysed by phospholipase C: GLS_c10690, plcN.
- Phosphatidylglycerol => Cardiolipin. 2 Phosphatidylglycerol <=> Cardiolipin + Glycerol (R07390, EC 2.7.8.-). Catalysed by cardiolipin synthase A/B: ywnE (GLS_c00740).

Compounds on the reference map, across all species:
Acyl-CoA; L-Serine; Acetaldehyde; sn-Glycerol 3-phosphate; Glycerone phosphate; Choline; Phosphatidylcholine; Ethanolamine; CDP-diacylglycerol; CDP-choline; Phosphatidylglycerol; Ethanolamine phosphate; Phosphatidylethanolamine; Phosphatidate; CDP-glycerol; CDP-ethanolamine; Choline phosphate; sn-Glycerol 1-phosphate; 1,2-Diacyl-sn-glycerol; sn-Glycero-3-phosphocholine; 1-Acyl-sn-glycerol 3-phosphate; 1-Phosphatidyl-D-myo-inositol; N-Methylethanolamine phosphate; sn-Glycero-3-phosphoethanolamine; Phosphatidyl-N-methylethanolamine; Acetylcholine; Phosphatidylserine; Acylglycerone phosphate; 1-Acylglycerophosphoinositol; L-Serine-phosphoethanolamine; Phosphatidylglycerophosphate; 2-Acyl-sn-glycerol 3-phosphate; 1-Acyl-sn-glycero-3-phosphocholine; 2-Acyl-sn-glycero-3-phosphocholine; Phosphatidyl-N-dimethylethanolamine; 1-Acyl-sn-glycero-3-phosphoethanolamine; 3-(O-Geranylgeranyl)-sn-glycerol 1-phosphate; 2,3-Bis-(O-geranylgeranyl)-sn-glycerol 1-phosphate; 2-Acyl-sn-glycero-3-phosphoethanolamine; 2-Acyl-sn-glycero-3-phosphoserine; Aminoacyl-phosphatidylglycerol; Cardiolipin; Triethanolamine; Diethanolamine; Phosphodimethylethanolamine; CDP-2,3-bis-(O-geranylgeranyl)-sn-glycerol; 1-Acyl-sn-glycero-3-phosphoserine; 1-Acyl-sn-glycero-3-phosphoglycerol; Monolysocardiolipin; Diacylglycerylhomoserine; Diacylglyceryl-N,N,N-trimethylhomoserine; 2,3-Bis-(O-geranylgeranyl)-sn-glycero-1-phospho-L-serine; 2,3-Bis-(O-phytanyl)-sn-glycerol 1-phosphate; Heptaprenylglyceryl phosphate; Heptaprenylglycerol; Diacetylheptaprenylglycerol

Modules complete in this genome:
- Phosphatidylcholine (PC) biosynthesis, PE => PC (M00091)
- Phosphatidylethanolamine (PE) biosynthesis, PA => PS => PE (M00093)

Related pathways:
- Glycolysis / Gluconeogenesis; Glycine, serine and threonine metabolism; Glycerolipid metabolism; Inositol phosphate metabolism; Pyruvate metabolism
